One subsystem of AGORA 1.03 Citrobacter freundii ATCC 8090 = MTCC 1658, a genome-scale metabolic model of Citrobacter freundii ATCC 8090 = MTCC 1658: 14 reactions and 10 genes.

reaction | equation | compartment | EC | gene rule | PMID
1-deoxy-D-xylulose 5-phosphate synthase | Glyceraldehyde 3-phosphate + proton + pyruvate → carbon dioxide + 1-deoxy-D-xylulose 5-phosphate | cytosol | 2.2.1.7 | 1006003.3.peg.376 or 1006003.3.peg.4719 | -
1-deoxy-D-xylulose reductoisomerase, reversible | 1-deoxy-D-xylulose 5-phosphate + proton + Nicotinamide adenine dinucleotide phosphate - reduced ⇌ 2-C-methyl-D-erythritol 4-phosphate + Nicotinamide adenine dinucleotide phosphate | cytosol | - | g.23271.CDS.1094 | -
2-C-methyl-D-erythritol 4-phosphate cytidylyltransferase | 2-C-methyl-D-erythritol 4-phosphate + CTP + proton → 4-(cytidine 5-diphospho)-2-C-methyl-D-erythritol + Diphosphate | cytosol | 2.7.7.60 | g.23271.CDS.3366 | -
4-(cytidine 5-diphospho)-2-C-methyl-D-erythritol kinase | 4-(cytidine 5-diphospho)-2-C-methyl-D-erythritol + ATP → 2-phospho-4-(cytidine 5-diphospho)-2-C-methyl-D-erythritol + ADP + proton | cytosol | 2.7.1.148 | g.23271.CDS.4079 | -
2-C-methyl-D-erythritol 2,4-cyclodiphosphate synthase | 2-phospho-4-(cytidine 5-diphospho)-2-C-methyl-D-erythritol → 2-C-methyl-D-erythritol 2,4-cyclodiphosphate + CMP | cytosol | 4.6.1.12 | g.23271.CDS.4447 or g.23271.CDS.3369 | -
2C-methyl-D-erythritol 2,4 cyclodiphosphate dehydratase | 2-C-methyl-D-erythritol 2,4-cyclodiphosphate + Nicotinamide adenine dinucleotide - reduced → 1-hydroxy-2-methyl-2-(E)-butenyl 4-diphosphate + Water + Nicotinamide adenine dinucleotide | cytosol | - | g.23271.CDS.2862 | -
1-hydroxy-2-methyl-2-(E)-butenyl 4-diphosphate reductase (dmpp) | 1-hydroxy-2-methyl-2-(E)-butenyl 4-diphosphate + proton + Nicotinamide adenine dinucleotide - reduced → Dimethylallyl diphosphate + Water + Nicotinamide adenine dinucleotide | cytosol | 1.17.1.2 | g.23271.CDS.1238 | -
4-hydroxy-3-methylbut-2-enyl diphosphate reductase (NADP), reversible | 1-hydroxy-2-methyl-2-(E)-butenyl 4-diphosphate + proton + Nicotinamide adenine dinucleotide phosphate - reduced ⇌ Dimethylallyl diphosphate + Water + Nicotinamide adenine dinucleotide phosphate | cytosol | - | g.23271.CDS.1238 | -
1-hydroxy-2-methyl-2-(E)-butenyl 4-diphosphate reductase (ipdp) | 1-hydroxy-2-methyl-2-(E)-butenyl 4-diphosphate + proton + Nicotinamide adenine dinucleotide - reduced → Water + Isopentenyl diphosphate + Nicotinamide adenine dinucleotide | cytosol | 1.17.1.2 | g.23271.CDS.1238 | -
geranylgeranyltranstransferase | 2-trans,6-trans,10-trans-geranylgeranyl diphosphate(3-) + Isopentenyl diphosphate → all-trans-Pentaprenyl diphosphate + Diphosphate | cytosol | 2.5.1.81 | g.23271.CDS.3410 | -
trans-pentaprenyltranstransferase | Isopentenyl diphosphate + all-trans-Pentaprenyl diphosphate → all-trans-Hexaprenyl diphosphate + Diphosphate | cytosol | 2.5.1.- | g.23271.CDS.3410 | -
trans-hexaprenyltranstransferase | all-trans-Hexaprenyl diphosphate + Isopentenyl diphosphate → all-trans-Heptaprenyl diphosphate + Diphosphate | cytosol | 2.5.1.- | g.23271.CDS.3410 | -
all-trans-Heptaprenyltransferase | all-trans-Heptaprenyl diphosphate + Isopentenyl diphosphate → all-trans-Octaprenyl diphosphate + Diphosphate | cytosol | - | g.23271.CDS.3410 | -
isopentenyl-diphosphateNAD(P)+ oxidoreductase | 1-hydroxy-2-methyl-2-(E)-butenyl 4-diphosphate + proton + Nicotinamide adenine dinucleotide phosphate - reduced → Water + Isopentenyl diphosphate + Nicotinamide adenine dinucleotide phosphate | cytosol | - | g.23271.CDS.1238 | -

Subsystem: Terpenoid backbone biosynthesis